4_Group3_ENRICHMENT (AuReMe/MeneVal): colanic acid (Escherichia coli K12) biosynthesis
Organism: an organism or community that the file does not name
6 reactions and 6 genes.
The model file names no subsystems; reactions are grouped by the subsystem or pathway that their identifiers have in BiGG, VMH, KEGG or MetaCyc, so a group may be only a fragment of its pathway.

- 4,6-pyr-α-D-Gal-(1→4)-β-D-GlcA-(1→3)-2-O-Ac-α-D-Gal-(1→3)-α-L-Fuc-(1→4)-3-O-Ac-α-L-Fuc-(1→3)-α-D-Glc-PP-Und [cytosol] + H+ [extracellular] -> H+ [cytosol] + 4,6-pyr-α-D-Gal-(1→4)-β-D-GlcA-(1→3)-2-O-Ac-α-D-Gal-(1→3)-α-L-Fuc-(1→4)-3-O-Ac-α-L-Fuc-(1→3)-α-D-Glc-PP-Und [extracellular]. RXN-22217, encoded by c2571.
- GDP-β-L-fucose + α-D-Glc-PP-Und -> GDP + α-L-Fuc-(1->3)-α-D-Glc-PP-Und + H+ in the cytosol. Putative colanic acid biosynthesis glycosyl transferase wcaI, encoded by c2576.
- acetyl-CoA + α-L-Fuc-(1->3)-α-D-Glc-PP-Und -> CoA + 2/3-O-Ac-α-L-Fuc-(1→3)-α-D-Glc-PP-Und in the cytosol. Putative colanic acid biosynthesis acetyltransferase wcaF, encoded by c2580.
- GDP-β-L-fucose + 2/3-O-Ac-α-L-Fuc-(1→3)-α-D-Glc-PP-Und -> H+ + α-L-Fuc-(1→4)-2/3-O-Ac-α-L-Fuc-(1→3)-α-D-Glc-PP-Und + GDP in the cytosol. Putative colanic acid biosynthesis glycosyl transferase wcaE, encoded by c2581.
- UDP-α-D-galactose + α-L-Fuc-(1→4)-2/3-O-Ac-α-L-Fuc-(1→3)-α-D-Glc-PP-Und -> UDP + α-D-Gal-(1→3)-α-L-Fuc-(1→4)-2/3-O-Ac-α-L-Fuc-(1->3)-α-D-Glc-PP-Und + H+ in the cytosol. Putative colanic acid biosynthesis glycosyl transferase wcaC, encoded by c2583.
- acetyl-CoA + α-D-Gal-(1→3)-α-L-Fuc-(1→4)-2/3-O-Ac-α-L-Fuc-(1->3)-α-D-Glc-PP-Und -> CoA + 2-O-Ac-α-D-Gal-(1→3)-α-L-Fuc-(1→4)-2/3-O-Ac-α-L-Fuc-(1→3)-α-D-Glc-PP-Und in the cytosol. Putative colanic acid biosynthesis acetyltransferase wcaB, encoded by c2584.

Genes: c2571, c2576, c2580, c2581, c2583, c2584